One subsystem of iTT548 (Fxe/biomodels), a genome-scale metabolic model of an organism or community that the file does not name: 5 reactions and 2 genes.

1. formate C-acetyltransferase, EC 2.3.1.54
   Pyruvate + Coenzyme A (CoA) -> Acetyl-CoA + Formate  (cytoplasm)

2. acetaldehyde dehydrogenase, EC 1.2.1.10
   Nicotinamide adenine dinucleotide (NAD) + Coenzyme A (CoA) + Acetaldehyde <-> Hydron + Nicotinamide adenine dinucleotide (NADH) + Acetyl-CoA  (cytoplasm)
   Genes: TTC0604

3. phosphate acetyltransferase, EC 2.3.1.8
   Orthophosphate + Acetyl-CoA -> Coenzyme A (CoA) + Acetyl phosphate  (cytoplasm) Closed in the default model.

4. acetate kinase, EC 2.7.2.1
   Adenosine 5'-diphosphate (ADP) + Acetyl phosphate -> Adenosine 5'-triphosphate (ATP) + Acetate  (cytoplasm)
   Genes: TTC0137 Closed in the default model.

5. formate hydrogenlyase
   Formate -> 2 Hydron + CO2  (cytoplasm)

Genes: TTC0604, TTC0137

Subsystem: Pyruvate Metabolism